Sulfur metabolism in Lactobacillus gasseri 202 4
Subsystem of AGORA2 Lactobacillus gasseri 202 4, a genome-scale metabolic model of Lactobacillus gasseri 202 4, version 2.01. It holds 3 reactions and 7 genes.
Reactions are grouped by the subsystem they have in other AGORA2 strains.

1. 2-mercaptoethanesulfonate,acetoacetate:NADP+ oxidoreductase (MESAAOR)
   Acetoacetate + Coenzyme M + NADP+ <=> CO2 + NADPH + 2-(2-Oxopropylthio)ethanesulfonate  (cytoplasm)
   Genes: WP_003646998.1

2. Thioredoxin reductase (EC 1.8.1.9) (TRDRr)
   H+ + NADPH + Oxidized thioredoxin <=> NADP+ + Reduced thioredoxin  (cytoplasm)
   Genes: HMPREF0890_RS06645 or HMPREF0890_RS07715

3. Thiosulfate thiol sulfurtransferase (TSULST)
   2 Reduced glutathione + thiosulfate(2-) <=> Oxidized glutathione + Hydrogen sulfide + Sulfite  (cytoplasm)
   Genes: HMPREF0890_RS07250 or WP_003652480.1 or HMPREF0890_RS07090 or WP_003652508.1

Genes: WP_003646998.1, HMPREF0890_RS06645, HMPREF0890_RS07715, HMPREF0890_RS07250, WP_003652480.1, HMPREF0890_RS07090, WP_003652508.1